# Fluorobenzoate degradation - Acinetobacter baumannii AB031
KEGG pathway abaa00364
Organism: Acinetobacter baumannii AB031 (Prokaryotes > Bacteria > other Gammaproteobacteria > Acinetobacter)
The steps and any description are KEGG's general ones. This genome's genes are matched to them by orthology.
Class: Metabolism > Xenobiotics biodegradation and metabolism

## Reactions
  2-Fluorobenzoate => 2-Fluorocyclohexadiene-cis,cis-1,2-diol-1-carboxylate. 2-Fluorobenzoate + NADH + H+ + Oxygen <=> 2-Fluorocyclohexadiene-cis,cis-1,2-diol-1-carboxylate + NAD+ (R08100, EC 1.14.12.10). Catalysed by benzoate/toluate 1,2-dioxygenase subunit alpha: IX88_08145; benzoate/toluate 1,2-dioxygenase subunit beta: IX88_08140; benzoate/toluate 1,2-dioxygenase reductase component: IX88_08135.
  2-Fluorobenzoate => 6-Fluorocyclohexadiene-cis,cis-1,2-diol-1-carboxylate. 2-Fluorobenzoate + NADH + H+ + Oxygen <=> 6-Fluorocyclohexadiene-cis,cis-1,2-diol-1-carboxylate + NAD+ (R08101, EC 1.14.12.10). Catalysed by benzoate/toluate 1,2-dioxygenase subunit alpha: IX88_08145; benzoate/toluate 1,2-dioxygenase subunit beta: IX88_08140; benzoate/toluate 1,2-dioxygenase reductase component: IX88_08135.
  3-Fluorocatechol => 2-Fluoro-cis,cis-muconate. 3-Fluorocatechol + Oxygen <=> 2-Fluoro-cis,cis-muconate (R08114, EC 1.13.11.1). Catalysed by catechol 1,2-dioxygenase: IX88_11410.
  5-Fluoromuconolactone => 2-Maleylacetate. 5-Fluoromuconolactone + H2O <=> 2-Maleylacetate + Hydrofluoric acid (R08120, EC 3.1.1.45). Catalysed by carboxymethylenebutenolidase: IX88_10670.
  4-Fluorocatechol => 3-Fluoro-cis,cis-muconate. 4-Fluorocatechol + Oxygen <=> 3-Fluoro-cis,cis-muconate (R08115, EC 1.13.11.1). Catalysed by catechol 1,2-dioxygenase: IX88_11410.
  3-Fluoro-cis,cis-muconate <=> 4-Fluoromuconolactone (R08116, EC 5.5.1.1). Catalysed by muconate cycloisomerase: IX88_11400.
  4-Fluoromuconolactone => 2-Maleylacetate. 4-Fluoromuconolactone + H2O <=> 2-Maleylacetate + Hydrofluoric acid (R08121, EC 3.1.1.45). Catalysed by carboxymethylenebutenolidase: IX88_10670.
  3-Fluorobenzoate => 3-Fluorocyclohexadiene-cis,cis-1,2-diol-1-carboxylate. 3-Fluorobenzoate + NADH + Oxygen + H+ <=> 3-Fluorocyclohexadiene-cis,cis-1,2-diol-1-carboxylate + NAD+ (R08108, EC 1.14.12.10). Catalysed by benzoate/toluate 1,2-dioxygenase subunit alpha: IX88_08145; benzoate/toluate 1,2-dioxygenase subunit beta: IX88_08140; benzoate/toluate 1,2-dioxygenase reductase component: IX88_08135.
  3-Fluorocyclohexadiene-cis,cis-1,2-diol-1-carboxylate => 3-Fluorocatechol. 3-Fluorocyclohexadiene-cis,cis-1,2-diol-1-carboxylate + NAD+ <=> 3-Fluorocatechol + NADH + CO2 + H+ (R08111, EC 1.3.1.25). Catalysed by dihydroxycyclohexadiene carboxylate dehydrogenase: IX88_08130.
  3-Fluorobenzoate => 5-Fluorocyclohexadiene-cis,cis-1,2-diol-1-carboxylate. 3-Fluorobenzoate + NADH + H+ + Oxygen <=> 5-Fluorocyclohexadiene-cis,cis-1,2-diol-1-carboxylate + NAD+ (R08109, EC 1.14.12.10). Catalysed by benzoate/toluate 1,2-dioxygenase subunit alpha: IX88_08145; benzoate/toluate 1,2-dioxygenase subunit beta: IX88_08140; benzoate/toluate 1,2-dioxygenase reductase component: IX88_08135.
  5-Fluorocyclohexadiene-cis,cis-1,2-diol-1-carboxylate => 4-Fluorocatechol. 5-Fluorocyclohexadiene-cis,cis-1,2-diol-1-carboxylate + NAD+ <=> 4-Fluorocatechol + NADH + CO2 + H+ (R08112, EC 1.3.1.25). Catalysed by dihydroxycyclohexadiene carboxylate dehydrogenase: IX88_08130.
  4-Fluorobenzoate => 4-Fluorocyclohexadiene-cis,cis-1,2-diol-1-carboxylate. 4-Fluorobenzoate + NADH + H+ + Oxygen <=> 4-Fluorocyclohexadiene-cis,cis-1,2-diol-1-carboxylate + NAD+ (R08110, EC 1.14.12.10). Catalysed by benzoate/toluate 1,2-dioxygenase subunit alpha: IX88_08145; benzoate/toluate 1,2-dioxygenase subunit beta: IX88_08140; benzoate/toluate 1,2-dioxygenase reductase component: IX88_08135.
  4-Fluorocyclohexadiene-cis,cis-1,2-diol-1-carboxylate => 4-Fluorocatechol. 4-Fluorocyclohexadiene-cis,cis-1,2-diol-1-carboxylate + NAD+ <=> 4-Fluorocatechol + NADH + CO2 + H+ (R08113, EC 1.3.1.25). Catalysed by dihydroxycyclohexadiene carboxylate dehydrogenase: IX88_08130.
